Pentose phosphate pathway in Francisella tularensis subsp. tularensis TI0902
Subsystem of Path2Models BMID000000141413, a genome-scale metabolic model of Francisella tularensis subsp. tularensis TI0902. It holds 15 reactions and 11 genes.
The model assigns no subsystems; reactions are grouped by the KEGG pathway of their KEGG reaction, so a group may be only a fragment of its pathway. Arrows are two-way because the pipeline did not curate directions.

reaction | equation | compartment | EC | gene rule | PMID
MNXR2184_i: D-fructose-1,6-bisphosphate D-glyceraldehyde-3-phosphate-lyase (glycerone-phosphate-forming) | D-fructofuranose 1,6-bisphosphate(4-) ⇌ D-glyceraldehyde 3-phosphate + glycerone phosphate | intracellular | 4.1.2.13 | FTV_1305 | -
MNXR1794_i: 2-deoxy-D-ribose-5-phosphate acetaldehyde-lyase (D-glyceraldehyde-3-phosphate-forming) | D-glyceraldehyde 3-phosphate + acetaldehyde ⇌ 2-deoxy-D-ribofuranose 5-phosphate(2-) | intracellular | 4.1.2.4 | FTV_0106 | -
MNXR4396_i: 2-deoxy-D-ribose 1-phosphate 1,5-phosphomutase | 2-deoxy-alpha-D-ribose 1-phosphate(2-) ⇌ 2-deoxy-D-ribofuranose 5-phosphate(2-) | intracellular | 5.4.2.7 | FTV_0105 | -
MNXR56324_i: Sedoheptulose-7-phosphate:D-glyceraldehyde-3-phosphate glycolaldehyde transferase | sedoheptulose 7-phosphate(2-) + D-glyceraldehyde 3-phosphate ⇌ D-xylulose 5-phosphate(2-) + D-ribose 5-phosphate | intracellular | 2.2.1.1 | FTV_1309 | -
MNXR55861_i: ATP:D-ribose-5-phosphate diphosphotransferase | H(+) + AMP + 5-phosphoribosyl diphosphate ⇌ ATP + D-ribose 5-phosphate | intracellular | 2.7.6.1 | FTV_0633 | -
MNXR55844_i: D-Ribose 1,5-phosphomutase | alpha-D-ribose 1-phosphate(2-) ⇌ D-ribose 5-phosphate | intracellular | 5.4.2.2, 5.4.2.7 | FTV_0105 or FTV_0384 | -
MNXR55894_i: D-ribose-5-phosphate aldose-ketose-isomerase | D-ribulose 5-phosphate(2-) ⇌ D-ribose 5-phosphate | intracellular | 5.3.1.20, 5.3.1.6 | FTV_1157 | -
MNXR4653_i: D-Ribulose-5-phosphate 3-epimerase | D-xylulose 5-phosphate(2-) ⇌ D-ribulose 5-phosphate(2-) | intracellular | 5.1.3.1 | FTV_0745 | -
MNXR35646_i: D-Fructose 6-phosphate:D-glyceraldehyde-3-phosphate glycolaldehyde transferase | D-xylulose 5-phosphate(2-) + D-erythrose 4-phosphate(2-) ⇌ D-glyceraldehyde 3-phosphate + beta-D-fructofuranose 6-phosphate(2-) | intracellular | 2.2.1.1 | FTV_1309 | -
MNXR35645_i: sedoheptulose-7-phosphate:D-glyceraldehyde-3-phosphate glyceronetransferase | D-erythrose 4-phosphate(2-) + beta-D-fructofuranose 6-phosphate(2-) ⇌ sedoheptulose 7-phosphate(2-) + D-glyceraldehyde 3-phosphate | intracellular | 2.2.1.2 | FTV_1045 | -
MNXR39683_i: D-Fructose-1,6-bisphosphate 1-phosphohydrolase | H2O + D-fructofuranose 1,6-bisphosphate(4-) ⇌ beta-D-fructofuranose 6-phosphate(2-) + phosphate | intracellular | 3.1.3.11 | FTV_1552 | -
MNXR35757_i: alpha-D-Glucose 6-phosphate ketol-isomerase | beta-D-fructofuranose 6-phosphate(2-) ⇌ alpha-D-glucose 6-phosphate(2-) | intracellular | 5.3.1.9 | FTV_1257 | -
MNXR6501_i: alpha-D-Glucose 6-phosphate ketol-isomerase | alpha-D-glucose 6-phosphate(2-) ⇌ beta-D-glucose 6-phosphate(2-) | intracellular | 5.1.3.15, 5.3.1.9 | FTV_1257 | -
MNXR39694_i: ATP:D-fructose-6-phosphate 1-phosphotransferase | H(+) + D-fructofuranose 1,6-bisphosphate(4-) + ADP ⇌ ATP + beta-D-fructofuranose 6-phosphate(2-) | intracellular | 2.7.1.11 | FTV_1552 | -
MNXR39702_i: ADP:D-fructose-6-phosphate 1-phosphotransferase | H(+) + AMP + D-fructofuranose 1,6-bisphosphate(4-) ⇌ ADP + beta-D-fructofuranose 6-phosphate(2-) | intracellular | 2.7.1.146 | FTV_1552 | -